PWY-8279 in an organism or community that the file does not name
Subsystem of L_lactis_NZ9000 (DriesClose/Validation-PaRMMoSaHN), a genome-scale metabolic model of an organism or community that the file does not name. It holds 75 reactions and 8 genes.

reaction | equation | compartment | EC | gene rule | PMID
rxn00873_c0: Butanoate:CoA ligase (AMP-forming) | ATP + CoA + Butyrate -> PPi + H+ + AMP + Butyryl-CoA | cytosol | 6.2.1.2, 6.2.1.3 | KDHFCO_09475 | -
rxn00947_c0: Palmitate:CoA ligase (AMP-forming) | ATP + CoA + Palmitate -> PPi + H+ + AMP + Palmitoyl-CoA | cytosol | 6.2.1.2, 6.2.1.3 | KDHFCO_09475 | -
rxn05247_c0: FACOAL140(ISO) | ATP + CoA + fa1 -> PPi + AMP + fa1coa | cytosol | 6.2.1.2, 6.2.1.3 | KDHFCO_09475 | -
rxn05248_c0: FACOAL150(anteiso) | ATP + CoA + fa4 -> PPi + AMP + fa4coa | cytosol | 6.2.1.2, 6.2.1.3 | KDHFCO_09475 | -
rxn05249_c0: FACOAL150(ISO) | ATP + CoA + fa3 -> PPi + AMP + fa3coa | cytosol | 6.2.1.2, 6.2.1.3 | KDHFCO_09475 | -
rxn05250_c0: FACOAL160(ISO) | ATP + CoA + fa6 -> PPi + AMP + fa6coa | cytosol | 6.2.1.2, 6.2.1.3 | KDHFCO_09475 | -
rxn05251_c0: FACOAL170(anteiso) | ATP + CoA + fa12 -> PPi + AMP + fa12coa | cytosol | 6.2.1.2, 6.2.1.3 | KDHFCO_09475 | -
rxn05252_c0: FACOAL170(ISO) | ATP + CoA + fa11 -> PPi + AMP + fa11coa | cytosol | 6.2.1.2, 6.2.1.3 | KDHFCO_09475 | -
rxn05329_c0: (3R)-3-Hydroxybutanoyl-[acyl-carrier-protein] hydro-lyase | (R)-3-Hydroxybutanoyl-[acyl-carrier protein] -> H2O + But-2-enoyl-[acyl-carrier protein] | cytosol | 4.2.1.59, 4.2.1.58, 4.2.1.60, 4.2.1.61 | KDHFCO_02870 or KDHFCO_09235 | -
rxn07981_c0: 3-hydroxyacyl-[acyl-carrier-protein] dehydratase (n-C4:0) | (R)-3-Hydroxyacyl-[acyl-carrier protein] <-> H2O + But-2-enoyl-[acyl-carrier protein] | cytosol | 4.2.1.59, 4.2.1.58, 4.2.1.60, 4.2.1.61 | KDHFCO_02870 or KDHFCO_09235 | -
rxn05330_c0: (3R)-3-Hydroxybutanoyl-[acyl-carrier-protein] hydro-lyase | D-3-Hydroxyhexanoyl-[acp] <-> H2O + (2E)-Hexenoyl-[acp] | cytosol | 4.2.1.59, 4.2.1.58, 4.2.1.60, 4.2.1.61 | KDHFCO_02870 or KDHFCO_09235 or KDHFCO_09475 | -
rxn05357_c0: Hexanoyl-[acyl-carrier protein]:oxoacyl- and enoyl-reducing and thioester-hydrolysing) | H+ + NADPH + (2E)-Hexenoyl-[acp] -> NADP + Hexanoyl-ACP | cytosol | 1.3.1.10, 1.3.1.104, 1.3.1.39 | KDHFCO_02875 or KDHFCO_09475 | -
rxn05350_c0: hexanoyl-[acyl-carrier protein]:malonyl-[acyl-carrier-protein] C-acyltransferase (decarboxylating) | H+ + Hexanoyl-ACP + Malonyl-acyl-carrierprotein- -> CO2 + 3-oxooctanoyl-acp + ACP | cytosol | 2.3.1.180 | KDHFCO_09245 or KDHFCO_09265 or KDHFCO_09475 | -
rxn05332_c0: (3R)-3-Hydroxypalmitoyl-[acyl-carrier-protein] hydro-lyase | R-3-hydroxypalmitoyl-acyl-carrierprotein- <-> H2O + (2E)-Hexadecenoyl-[acp] | cytosol | 4.2.1.59, 4.2.1.58, 4.2.1.60, 4.2.1.61 | KDHFCO_02870 or KDHFCO_09235 or KDHFCO_09475 | -
rxn08393_c0: trans hexadecenoyl-[acp] reductase (NADPH, B-specific) | H+ + NADPH + (2E)-Hexadecenoyl-[acp] <-> NADP + Palmitoyl-ACP | cytosol | 1.3.1.10, 1.3.1.104, 1.3.1.39 | KDHFCO_02875 | -
rxn08001_c0: 3-oxoacyl-[acyl-carrier-protein] synthase (n-C18:0) | H+ + Malonyl-acyl-carrierprotein- + Palmitoyl-ACP -> CO2 + ACP + 3-Oxooctadecanoyl-[acyl-carrier protein] | cytosol | 2.3.1.179, 2.3.1.41 | KDHFCO_09245 | -
rxn05333_c0: (3R)-3-Hydroxybutanoyl-[acyl-carrier-protein] hydro-lyase | (R)-3-Hydroxydecanoyl-[acyl-carrier protein] <-> H2O + (2E)-Decenoyl-[acp] | cytosol | 4.2.1.59, 4.2.1.58, 4.2.1.60, 4.2.1.61 | KDHFCO_02870 or KDHFCO_09235 or KDHFCO_09475 | -
rxn05334_c0: (3R)-3-Hydroxybutanoyl-[acyl-carrier-protein] hydro-lyase | (R)-3-Hydroxyoctanoyl-[acyl-carrier protein] -> H2O + (2E)-Octenoyl-[acp] | cytosol | 4.2.1.59, 4.2.1.58, 4.2.1.60, 4.2.1.61 | KDHFCO_02870 or KDHFCO_09235 or KDHFCO_09475 | -
rxn05352_c0: Octanoyl-[acyl-carrier protein]:malonyl-CoA C-acyltransferase(decarboxylating, oxoacyl- and enoyl-reducing and thioester-hydrolysing) | H+ + NADPH + (2E)-Octenoyl-[acp] -> NADP + Octanoyl-ACP | cytosol | 1.3.1.10, 1.3.1.104, 1.3.1.39 | KDHFCO_02875 or KDHFCO_09475 | -
rxn05343_c0: Octanoyl-[acyl-carrier protein]:malonyl-[acyl-carrier-protein] C-acyltransferase (decarboxylating) | H+ + Octanoyl-ACP + Malonyl-acyl-carrierprotein- -> CO2 + 3-oxodecanoyl-acp + ACP | cytosol | 2.3.1.180 | KDHFCO_09245 or KDHFCO_09265 or KDHFCO_09475 | -
rxn08438_c0: fatty-acyl-ACP hydrolase | H2O + Octanoyl-ACP -> H+ + ACP + octanoate | cytosol | 3.1.2.14 | - | -
rxn09444_c0: octanoyl-CoA ligase | ATP + CoA + octanoate -> PPi + H+ + AMP + Octanoyl-CoA | cytosol | 6.2.1.2, 6.2.1.3 | KDHFCO_09475 | -
rxn05335_c0: (3R)-3-Hydroxypalmitoyl-[acyl-carrier-protein] hydro-lyase | HMA <-> H2O + (2E)-Tetradecenoyl-[acp] | cytosol | 4.2.1.59, 4.2.1.58, 4.2.1.60, 4.2.1.61 | KDHFCO_02870 or KDHFCO_09235 or KDHFCO_09475 | -
rxn05344_c0: Tetradecanoyl-[acyl-carrier protein]:malonyl-[acyl-carrier-protein] C-acyltransferase (decarboxylating) | H+ + Myristoyl-ACP + Malonyl-acyl-carrierprotein- -> CO2 + 3-oxohexadecanoyl-acp + ACP | cytosol | 2.3.1.180 | KDHFCO_09245 or KDHFCO_09265 or KDHFCO_09475 | -
rxn05346_c0: butyryl-[acyl-carrier protein]:malonyl-[acyl-carrier-protein] C-acyltransferase (decarboxylating) | H+ + Butyryl-ACP + Malonyl-acyl-carrierprotein- -> CO2 + 3-Oxohexanoyl-[acp] + ACP | cytosol | 2.3.1.180 | KDHFCO_09245 or KDHFCO_09265 or KDHFCO_09475 | -
rxn05348_c0: Decanoyl-[acyl-carrier protein]:malonyl-[acyl-carrier-protein] C-acyltransferase (decarboxylating) | H+ + Decanoyl-ACP + Malonyl-acyl-carrierprotein- -> CO2 + 3-oxododecanoyl-acp + ACP | cytosol | 2.3.1.180 | KDHFCO_09245 or KDHFCO_09265 or KDHFCO_09475 | -
rxn05355_c0: Dodecanoyl-[acyl-carrier protein]: malonyl-CoA C-acyltransferase(decarboxylating, oxoacyl- and enoyl-reducing and thioester-hydrolysing) | H+ + NADPH + (2E)-Dodecenoyl-[acp] -> NADP + Dodecanoyl-ACP | cytosol | 1.3.1.10, 1.3.1.104, 1.3.1.39 | KDHFCO_02875 or KDHFCO_09475 | -
rxn05345_c0: dodecanoyl-[acyl-carrier-protein]:malonyl-[acyl-carrier-protein] C-acyltransferase (decarboxylating) | H+ + Dodecanoyl-ACP + Malonyl-acyl-carrierprotein- -> CO2 + 3-oxotetradecanoyl-acp + ACP | cytosol | 2.3.1.180 | KDHFCO_09245 or KDHFCO_09265 or KDHFCO_09475 | -
rxn06556_c0: Dodecanoyl-[acyl-carrier-protein] hydrolase | H2O + Dodecanoyl-ACP -> H+ + ACP + ddca | cytosol | 3.1.2.21 | KDHFCO_08800 or KDHFCO_08985 | -
rxn09452_c0: acyl-coenzyme A ligase | ATP + CoA + ddca -> PPi + H+ + AMP + Lauroyl-CoA | cytosol | 6.2.1.2, 6.2.1.3 | KDHFCO_09475 | -
rxn05995_c0: Acyl-[acyl-carrier protein]:NADP+ oxidoreductase (A-specific) | H+ + NADPH + trans-2,3-Dehydroacyl-[acyl-carrier protein] -> NADP + Acyl-[acyl-carrier protein] | cytosol | 1.3.1.10, 1.3.1.104, 1.3.1.39 | KDHFCO_02875 | -
rxn06698_c0: (3R)-3-Hydroxypalmitoyl-[acyl-carrier protein] hydro-lyase | R-3-hydroxypalmitoyl-acyl-carrierprotein- <-> H2O + 2-Hexadecenoyl-[acyl-carrier protein] | cytosol | 4.2.1.59, 4.2.1.58, 4.2.1.60, 4.2.1.61 | KDHFCO_02870 or KDHFCO_09235 | -
rxn07976_c0: 3-hydroxyacyl-[acyl-carrier-protein] dehydratase (n-C12:1) | (R)-3-hydroxy-cis-dodec-5-enoyl-[acyl-carrier protein] -> H2O + trans-3-cis-5-dodecenoyl-[acyl-carrier protein] | cytosol | 4.2.1.59, 4.2.1.58, 4.2.1.60, 4.2.1.61 | KDHFCO_02870 or KDHFCO_09235 | -
rxn07977_c0: 3-hydroxyacyl-[acyl-carrier-protein] dehydratase (n-C14:1) | (R)-3-hydroxy-cis-myristol-7-eoyl-[acyl-carrier protein] -> H2O + trans-3-cis-7-myristoleoyl-[acyl-carrier protein] | cytosol | 4.2.1.59, 4.2.1.58, 4.2.1.60, 4.2.1.61 | KDHFCO_02870 or KDHFCO_09235 | -
rxn07978_c0: 3-hydroxyacyl-[acyl-carrier-protein] dehydratase (n-C16:1) | (R)-3-hydroxy-cis-palm-9-eoyl-[acyl-carrier protein] -> H2O + trans-3-cis-9-palmitoleoyl-[acyl-carrier protein] | cytosol | 4.2.1.59, 4.2.1.58, 4.2.1.60, 4.2.1.61 | KDHFCO_02870 or KDHFCO_09235 | -
rxn07979_c0: 3-hydroxyacyl-[acyl-carrier-protein] dehydratase (n-C18:0) | R-3-Hydroxyoctadecanoyl-acyl-carrierprotein- -> H2O + trans-octadec-2-enoyl-[acyl-carrier protein] | cytosol | 4.2.1.59, 4.2.1.58, 4.2.1.60, 4.2.1.61 | KDHFCO_02870 or KDHFCO_09235 | -
rxn07980_c0: 3-hydroxyacyl-[acyl-carrier-protein] dehydratase (n-C18:1) | (R)-3-hydroxy-cis-vacc-11-enoyl-[acyl-carrier protein] -> H2O + trans-3-cis-11-vacceoyl-[acyl-carrier protein] | cytosol | 4.2.1.59, 4.2.1.58, 4.2.1.60, 4.2.1.61 | KDHFCO_02870 or KDHFCO_09235 | -
rxn07997_c0: 3-oxoacyl-[acyl-carrier-protein] synthase (n-C12:1) | H+ + Malonyl-acyl-carrierprotein- + cis-dec-3-enoyl-[acyl-carrier protein] -> CO2 + ACP + 3-oxo-cis-dodec-5-enoyl-[acyl-carrier protein] | cytosol | 2.3.1.179, 2.3.1.41 | KDHFCO_09245 | -
rxn07998_c0: 3-oxoacyl-[acyl-carrier-protein] synthase (n-C14:1) | H+ + Malonyl-acyl-carrierprotein- + cis-dodec-5-enoyl-[acyl-carrier protein] -> CO2 + ACP + 3-oxo-cis-myristol-7-eoyl-[acyl-carrier protein] | cytosol | 2.3.1.179, 2.3.1.41 | KDHFCO_09245 | -
rxn08000_c0: 3-oxoacyl-[acyl-carrier-protein] synthase (n-C16:1) | H+ + Malonyl-acyl-carrierprotein- + Tetradecenoyl-ACP -> CO2 + ACP + 3-oxo-cis-palm-9-eoyl-[acyl-carrier protein] | cytosol | 2.3.1.179, 2.3.1.41 | KDHFCO_09245 | -
rxn08002_c0: 3-oxoacyl-[acyl-carrier-protein] synthase (n-C18:1) | H+ + Malonyl-acyl-carrierprotein- + Hexadecenoyl-ACP -> CO2 + ACP + 3-oxo-cis-vacc-11-enoyl-[acyl-carrier protein] | cytosol | 2.3.1.179, 2.3.1.41 | KDHFCO_09245 | -
rxn08433_c0: fatty-acyl-ACP hydrolase | H2O + Decanoyl-ACP -> H+ + ACP + Decanoate | cytosol | 3.1.2.14 | - | -
rxn09453_c0: fatty-acid--CoA ligase (decanoate), peroxisomal | ATP + CoA + Decanoate -> PPi + H+ + AMP + Decanoyl-CoA | cytosol | 6.2.1.2, 6.2.1.3 | KDHFCO_09475 | -
rxn08434_c0: fatty-acyl-ACP hydrolase | H2O + Myristoyl-ACP -> H+ + ACP + Myristic acid | cytosol | 3.1.2.14 | - | -
rxn05736_c0: acyl-coenzyme A ligase | ATP + CoA + Myristic acid -> PPi + H+ + AMP + Myristoyl-CoA | cytosol | 6.2.1.2, 6.2.1.3 | KDHFCO_09475 | -
rxn08448_c0: fatty-acid-CoA ligase (decanoate transport via vectoral Co-A coupling) | ATP [cytosol] + CoA [cytosol] + H+ [extracellular space] + Decanoate [extracellular space] -> PPi [cytosol] + 2 H+ [cytosol] + AMP [cytosol] + Decanoyl-CoA [cytosol] | several | 6.2.1.2, 6.2.1.3 | KDHFCO_09475 | -
rxn08449_c0: fatty-acid-CoA ligase (dodecanoate transport via vectoral Co-A coupling) | ATP [cytosol] + CoA [cytosol] + H+ [extracellular space] + ddca [extracellular space] -> PPi [cytosol] + 2 H+ [cytosol] + AMP [cytosol] + Lauroyl-CoA [cytosol] | several | 6.2.1.2, 6.2.1.3 | KDHFCO_09475 | -
rxn08450_c0: fatty-acid-CoA ligase (tetradecanoate transport via vectoral Co-A coupling) | ATP [cytosol] + CoA [cytosol] + H+ [extracellular space] + Myristic acid [extracellular space] -> PPi [cytosol] + 2 H+ [cytosol] + AMP [cytosol] + Myristoyl-CoA [cytosol] | several | 6.2.1.2, 6.2.1.3 | KDHFCO_09475 | -
rxn08451_c0: fatty-acid-CoA ligase (tetradecenoate transport via vectoral Co-A coupling) | ATP [cytosol] + CoA [cytosol] + H+ [extracellular space] + tetradecenoate [extracellular space] -> PPi [cytosol] + H+ [cytosol] + AMP [cytosol] + Tetradecenoyl-CoA [cytosol] | several | 6.2.1.2, 6.2.1.3 | KDHFCO_09475 | -
rxn08452_c0: fatty-acid-CoA ligase (hexadecanoate transport via vectoral Co-A coupling) | ATP [cytosol] + CoA [cytosol] + H+ [extracellular space] + Palmitate [extracellular space] -> PPi [cytosol] + 2 H+ [cytosol] + AMP [cytosol] + Palmitoyl-CoA [cytosol] | several | 6.2.1.2, 6.2.1.3 | KDHFCO_09475 | -
rxn08453_c0: fatty-acid-CoA ligase (hexadecenoate transport via vectoral Co-A coupling) | ATP [cytosol] + CoA [cytosol] + H+ [extracellular space] + hexadecenoate [extracellular space] -> PPi [cytosol] + H+ [cytosol] + AMP [cytosol] + Hexadecenoyl-CoA [cytosol] | several | 6.2.1.2, 6.2.1.3 | KDHFCO_09475 | -
rxn08454_c0: fatty-acid-CoA ligase (octadecanoate transport via vectoral Co-A coupling) | ATP [cytosol] + CoA [cytosol] + H+ [extracellular space] + ocdca [extracellular space] -> PPi [cytosol] + 2 H+ [cytosol] + AMP [cytosol] + strcoa [cytosol] | several | 6.2.1.2, 6.2.1.3 | KDHFCO_09475 | -
rxn08455_c0: fatty-acid-CoA ligase (octadecenoate transport via vectoral Co-A coupling) | ATP [cytosol] + CoA [cytosol] + H+ [extracellular space] + octadecenoate [extracellular space] -> PPi [cytosol] + H+ [cytosol] + AMP [cytosol] + Octadecenoyl-CoA [cytosol] | several | 6.2.1.2, 6.2.1.3 | KDHFCO_09475 | -
rxn08456_c0: fatty-acid-CoA ligase (hexanoate transport via vectoral Co-A coupling) | ATP [cytosol] + CoA [cytosol] + H+ [extracellular space] + Hexanoate [extracellular space] -> PPi [cytosol] + 2 H+ [cytosol] + AMP [cytosol] + Hexanoyl-CoA [cytosol] | several | 6.2.1.2, 6.2.1.3 | KDHFCO_09475 | -
rxn08457_c0: fatty-acid-CoA ligase (octanoate transport via vectoral Co-A coupling) | ATP [cytosol] + CoA [cytosol] + H+ [extracellular space] + octanoate [extracellular space] -> PPi [cytosol] + 2 H+ [cytosol] + AMP [cytosol] + Octanoyl-CoA [cytosol] | several | 6.2.1.2, 6.2.1.3 | KDHFCO_09475 | -
rxn09447_c0: fatty-acid--CoA ligase (octadecynoate) | ATP + CoA + octadecynoate -> PPi + AMP + Octadecynoyl-CoA | cytosol | 6.2.1.2, 6.2.1.3 | KDHFCO_09475 | -
rxn09456_c0: fatty-acyl-ACP hydrolase | H2O + Octadecanoyl-ACP -> H+ + ACP + ocdca | cytosol | 3.1.2.14 | - | -
rxn09449_c0: acyl-coenzyme A ligase | ATP + CoA + ocdca -> PPi + H+ + AMP + strcoa | cytosol | 6.2.1.2, 6.2.1.3 | KDHFCO_09475 | -
rxn10019_c0: fatty-acid--CoA ligase (Iso-C16:1) | ATP + CoA + Fatty acid (Iso-C16:1) <-> PPi + H+ + AMP + Iso-C16:1 CoA | cytosol | 6.2.1.2, 6.2.1.3 | KDHFCO_09475 | -
rxn10020_c0: fatty-acid--CoA ligase (anteiso-C17:1) | ATP + CoA + Fatty acid (Anteiso-C17:1) <-> PPi + H+ + AMP + Anteiso-C17:1 CoA | cytosol | 6.2.1.2, 6.2.1.3 | KDHFCO_09475 | -
rxn10021_c0: fatty-acid--CoA ligase (Iso-C17:1) | ATP + CoA + Fatty acid (Iso-C17:1) <-> PPi + H+ + AMP + Iso-C17:1 CoA | cytosol | 6.2.1.2, 6.2.1.3 | KDHFCO_09475 | -
rxn10404_c0: fatty-acid--CoA ligase (Iso-C14:0) | ATP + CoA + fa1 -> PPi + AMP + Iso-C14:0 CoA | cytosol | 6.2.1.2, 6.2.1.3 | KDHFCO_09475 | -
rxn10405_c0: fatty-acid--CoA ligase (anteiso-C15:0) | ATP + CoA + fa4 -> PPi + AMP + Anteiso-C15:0 CoA | cytosol | 6.2.1.2, 6.2.1.3 | KDHFCO_09475 | -
rxn10406_c0: fatty-acid--CoA ligase (Iso-C15:0) | ATP + CoA + fa3 -> PPi + AMP + Iso-C15:0 CoA | cytosol | 6.2.1.2, 6.2.1.3 | KDHFCO_09475 | -
rxn10407_c0: fatty-acid--CoA ligase (Iso-C16:0) | ATP + CoA + fa6 -> PPi + AMP + Iso-C16:0 CoA | cytosol | 6.2.1.2, 6.2.1.3 | KDHFCO_09475 | -
rxn10409_c0: fatty-acid--CoA ligase (Iso-C17:0) | ATP + CoA + fa11 -> PPi + AMP + Iso-C17:0 CoA | cytosol | 6.2.1.2, 6.2.1.3 | KDHFCO_09475 | -
rxn12282_c0: acyl coa transferase (c18:1(c9)) | ATP + CoA + Oleate -> PPi + H+ + AMP + cis-octadec-9-enoyl-coa | cytosol | 6.2.1.2, 6.2.1.3 | KDHFCO_09475 | -
rxn13667_c0: b-ketoacyl synthetase (Iso-C14:0) | 12 H+ + 8 NADPH + 4 Malonyl-acyl-carrierprotein- + Iso-C6:0 ACP -> 4 H2O + 4 CO2 + 8 NADP + 4 ACP + Iso-C14:0 ACP | cytosol | 2.3.1.179, 2.3.1.41 | KDHFCO_09245 | -
rxn13668_c0: b-ketoacyl synthetase (Iso-C15:0) | 12 H+ + 8 NADPH + 4 Malonyl-acyl-carrierprotein- + Iso-C7:0 ACP -> 4 H2O + 4 CO2 + 8 NADP + 4 ACP + iso-C15:0 ACP | cytosol | 2.3.1.179, 2.3.1.41 | KDHFCO_09245 | -
rxn13669_c0: b-ketoacyl synthetase (C15:0) | 15 H+ + 10 NADPH + 5 Malonyl-acyl-carrierprotein- + Fatty Acid (n-C5:0 ACP) -> 5 H2O + 5 CO2 + 10 NADP + 5 ACP + pentadecanoyl-ACP (n-C15:0ACP) | cytosol | 2.3.1.179, 2.3.1.41 | KDHFCO_09245 | -
rxn13671_c0: b-ketoacyl synthetase (Iso-C16:0) | 15 H+ + 10 NADPH + 5 Malonyl-acyl-carrierprotein- + Iso-C6:0 ACP -> 5 H2O + 5 CO2 + 10 NADP + 5 ACP + Iso-C16:0 ACP | cytosol | 2.3.1.179, 2.3.1.41 | KDHFCO_09245 | -
rxn13673_c0: b-ketoacyl synthetase (C17:0) | 18 H+ + 12 NADPH + 6 Malonyl-acyl-carrierprotein- + Fatty Acid (n-C5:0 ACP) -> 6 H2O + 6 CO2 + 12 NADP + 6 ACP + heptadecanoyl-ACP (n-C17:0ACP) | cytosol | 2.3.1.179, 2.3.1.41 | KDHFCO_09245 | -
rxn27984_c0: MALONYL-ACPDECARBOX-RXN | H+ + Malonyl-acyl-carrierprotein- -> CO2 + Acetyl-ACP | cytosol | 2.3.1.179, 2.3.1.41 | KDHFCO_09245 | -
rxn05347_c0: Acyl-[acyl-carrier-protein]:malonyl-[acyl-carrier-protein] C-acyltransferase (decarboxylating) | H+ + Malonyl-acyl-carrierprotein- + Acetyl-ACP -> CO2 + Acetoacetyl-ACP + ACP | cytosol | 2.3.1.180 | KDHFCO_09245 or KDHFCO_09265 or KDHFCO_09475 | -
rxn34724_c0: RXN-9548 | H2O + Stearoyl-[acyl-carrier protein] -> H+ + ACP + ocdca | cytosol | 3.1.2.14 | - | -